One subsystem of AGORA2 Streptococcus pneumoniae EU NP01, a genome-scale metabolic model of Streptococcus pneumoniae EU NP01, version 2.01: 9 reactions and 12 genes.

1. acyl-carrier protein synthase, EC 2.7.8.7
   apoprotein + CoA => acyl carrier protein + H+ + adenosine 3,5-bismonophosphate(4-)  (cytosol)
   Genes: SPAR136_RS11795
   MetaNetX MNXR81542

2. 2 dehydropantoate 2 reductase, EC 1.1.1.169
   2-Dehydropantoate + H+ + NADPH <=> NADP+ + (R)-Pantoate  (cytosol)
   Genes: SPAR136_RS05780
   MetaNetX MNXR1788

3. Pantothenate Kinase, EC 2.7.1.33
   ATP + (R)-Pantothenate => D-4-Phosphopantothenate + ADP + H+  (cytosol)
   Genes: 760877.3.824_7.peg
   Rhea 16376; KEGG R03018; MetaNetX MNXR103050

4. Phosphopantothenate-Cysteine Ligase, EC 6.3.2.-, 6.3.2.5
   D-4-Phosphopantothenate + ATP + L-cysteine => N-((R)-4-Phosphopantothenoyl)-L-cysteine + AMP + H+ + Diphosphate  (cytosol)
   Genes: SPAR136_RS09440 or SPAR136_RS04510
   Rhea 25159; KEGG R04230; MetaNetX MNXR103120

5. Phosphopantothenoylcysteine Decarboxylase, EC 4.1.1.36
   N-((R)-4-Phosphopantothenoyl)-L-cysteine + H+ => CO2 + Pantetheine 4-phosphate  (cytosol)
   Genes: 760877.3.1221.peg or 760877.3.164.peg
   Rhea 16796; KEGG R03269; MetaNetX MNXR103098

6. Phosphopantetheine Adenylyltransferase (Ec 2.7.7.3)
   ATP + H+ + Pantetheine 4-phosphate => Dephospho-CoA + Diphosphate  (cytosol)
   Genes: 760877.3.1996_15.peg or 760877.3.1997_15.peg or 760877.3.1998_15.peg
   MetaNetX MNXR4514

7. Dephospho Coenzyme A Kinase, EC 2.7.1.24
   ATP + Dephospho-CoA => ADP + CoA + H+  (cytosol)
   Genes: 760877.3.967_12.peg
   Rhea 18248; KEGG R00130; MetaNetX MNXR97762

8. ATP:Pantothenate 4-Phosphotransferase, EC 2.7.1.33
   ATP + pantetheine <=> ADP + H+ + Pantetheine 4-phosphate  (cytosol)
   Genes: 760877.3.824_7.peg
   MetaNetX MNXR5843

9. (R)-4-Phosphopantothenate:L-Cysteine Ligase Ec:6.3.2.5
   D-4-Phosphopantothenate + CTP + L-cysteine => N-((R)-4-Phosphopantothenoyl)-L-cysteine + CMP + H+ + Diphosphate  (cytosol)
   Genes: 760877.3.1220.peg
   MetaNetX MNXR4400

Genes: SPAR136_RS11795, 760877.3.967_12.peg, SPAR136_RS05780, 760877.3.824_7.peg, 760877.3.1221.peg, 760877.3.164.peg, SPAR136_RS09440, SPAR136_RS04510, 760877.3.1996_15.peg, 760877.3.1997_15.peg, 760877.3.1998_15.peg, 760877.3.1220.peg

Subsystem: CoA synthesis